One subsystem of AGORA2 Clostridioides difficile 70 100 2010, a genome-scale metabolic model of Clostridioides difficile 70 100 2010, version 2.01: 21 reactions and 25 genes.

1. L-aspartate oxidase, EC 1.4.3.16
   L-aspartate + H2O + O2 => Hydrogen peroxide + Ammonium + Oxaloacetate  (cytosol)
   Genes: HMPREF9945_RS01770 or KNZ77_RS11635 [WP_003430790.1]

2. L-aspartate oxidase, EC 1.4.3.16
   L-aspartate + Fumarate => H+ + Iminoaspartate + Succinate  (cytosol)

3. quinolinate synthase, EC 4.1.99.-
   Dihydroxyacetone phosphate + Iminoaspartate => 2 H2O + phosphate + quinolinate(2-)  (cytosol)
   Genes: 1002369.4.3271.peg

4. Nicotinate-Nucleotide Diphosphorylase (Carboxylating), EC 2.4.2.19
   2 H+ + 5-Phospho-alpha-D-ribose 1-diphosphate + quinolinate(2-) => CO2 + Nicotinate D-ribonucleotide + Diphosphate  (cytosol)
   Genes: 1002369.4.3269.peg

5. Nicotinate-Nucleotide Adenylyltransferase, EC 2.7.7.1, 2.7.7.18
   ATP + H+ + Nicotinate D-ribonucleotide => Deamino-NAD+ + Diphosphate  (cytosol)
   Genes: 1002369.4.3430.peg

6. NAD synthase (nh3), EC 6.3.1.5, 6.3.5.1
   ATP + Deamino-NAD+ + Ammonium => AMP + H+ + NAD+ + Diphosphate  (cytosol)
   Genes: 1002369.4.1868.peg

7. NAD Synthase (Glutamine-Hydrolysing), EC 6.3.5.1
   ATP + Deamino-NAD+ + L-glutamine + H2O => AMP + L-glutamate + H+ + NAD+ + Diphosphate  (cytosol)
   Genes: WP_003436061.1

8. Nicotinate-nucleotide dimethylbenzimidazole phosphoribosyltransferase, EC 2.4.2.21
   5,6-Dimethylbenzimidazole + Nicotinate D-ribonucleotide => N1-(5-Phospho-alpha-D-ribosyl)-5,6-dimethylbenzimidazole + H+ + Nicotinate  (cytosol)
   Genes: cobT [WP_003437772.1] or HMPREF9945_RS08310

9. NAPRTase, EC 2.4.2.11
   H+ + Nicotinate + 5-Phospho-alpha-D-ribose 1-diphosphate => Nicotinate D-ribonucleotide + Diphosphate  (cytosol)
   Genes: KNZ77_RS17825 [WP_003427657.1] or HMPREF9945_RS12450

10. Nicotinate D-Ribonucleotide Phosphohydrolase, EC 3.1.3.-, 3.1.3.5
   H2O + Nicotinate D-ribonucleotide => Nicotinate D-ribonucleoside + phosphate  (cytosol)
   Genes: HMPREF9945_RS00925

11. nucleotide phosphatase, EC 2.4.2.1
   H+ + Nicotinate + alpha-D-Ribose 1-phosphate <=> Nicotinate D-ribonucleoside + phosphate  (cytosol)
   Genes: HMPREF9945_RS07015 or WP_003438160.1

12. Nicotinamide-D-Ribonucleotide Amidohydrolase, EC 3.5.1.42
   H2O + NMN <=> Ammonium + Nicotinate D-ribonucleotide  (cytosol)
   Genes: WP_003434291.1 or HMPREF9945_RS16150

13. L-aspartate oxidase, EC 1.4.3.16
   L-aspartate + O2 => Hydrogen peroxide + H+ + Iminoaspartate  (cytosol)
   Genes: 1002369.4.3270.peg

14. Aldehyde:Oxygen Oxidoreductase, EC 1.2.3.1
   1-methylnicotinamide + H2O + O2 => N1-Methyl-4-Pyridone-5-Carboxamide + Hydrogen peroxide + H+  (cytosol)
   Genes: WP_003434062.1 or WP_003434362.1 or WP_003435106.1

15. Aldehyde:Oxygen Oxidoreductase, EC 1.2.3.1
   1-methylnicotinamide + H2O + O2 => N1-Methyl-2-Pyridone-5-Carboxamide + Hydrogen peroxide + H+  (cytosol)
   Genes: WP_003434062.1 or WP_003435106.1 or WP_003434362.1

16. NAD Kinase, EC 2.7.1.23
   ATP + NAD+ => ADP + H+ + NADP+  (cytosol)
   Genes: HMPREF9945_RS07785

17. NAD kinase (dTTP), EC 2.7.1.23
   dTTP + NAD+ => dTDP + H+ + NADP+  (cytosol)
   Genes: HMPREF9945_RS07785

18. nicotinamide-nucleotide adenylyltransferase, EC 2.7.7.1, 2.7.7.18
   ATP + H+ + NMN => NAD+ + Diphosphate  (cytosol)
   Genes: KNZ77_RS13740 [WP_003426511.1] or HMPREF9945_RS00990

19. NMN phosphatase, EC 3.1.3.2
   ADP + H+ + NMN => ATP + N-Ribosylnicotinamide  (cytosol)
   Genes: HMPREF9945_RS06525

20. Purine-Nucleoside Phosphorylase, EC 2.4.2.-, 2.4.2.1
   phosphate + N-Ribosylnicotinamide <=> H+ + Nicotinamide + alpha-D-Ribose 1-phosphate  (cytosol)
   Genes: HMPREF9945_RS07015 or WP_003438160.1

21. nicotinamidase, EC 3.5.1.19
   H2O + Nicotinamide => Nicotinate + Ammonium  (cytosol)
   Genes: HMPREF9945_RS06095

Subsystem: NAD metabolism